One subsystem of EMBL GEMs Clostridium fimetarium DSM 9179, a genome-scale metabolic model of Clostridium fimetarium DSM 9179: 3 reactions and 3 genes.
The model file names no subsystems; reactions are grouped by the subsystem or pathway that their identifiers have in BiGG, VMH, KEGG or MetaCyc, so a group may be only a fragment of its pathway.

- Acetyl-CoA + H2O + 2,3,4,5-Tetrahydrodipicolinate -> CoA + N-Acetyl-L-2-amino-6-oxopimelate in the cytosol. L-2,3,4,5-tetrahydrodipicolinate N2-acetyltransferase (EC 2.3.1.89), encoded by WP_092453668.1.
- L-Glutamate + N-Acetyl-L-2-amino-6-oxopimelate <-> 2-Oxoglutarate + N6-Acetyl-LL-2,6-diaminoheptanedioate in the cytosol. E N-acetyl-L,L-diaminopimelate aminotransferase (EC 2.6.1.-), encoded by WP_092450334.1.
- H2O + N6-Acetyl-LL-2,6-diaminoheptanedioate <-> LL-2,6-Diaminoheptanedioate + Acetate in the cytosol. N-acetyl-L,L-diaminopimelate deacetylase (EC 3.5.1.47), encoded by WP_092455422.1.

Genes: WP_092450334.1, WP_092455422.1, WP_092453668.1

Subsystem: Lysine biosynthesis